Terpenoid backbone biosynthesis in an organism or community that the file does not name
Subsystem of Aliivibrio_sp_A21_bc65_testmultiplegenomes (TheMEMOLab/SalmonMicrobialGenomeAtlas_SMGA), a genome-scale metabolic model of an organism or community that the file does not name. It holds 13 reactions and 8 genes.

reaction | equation | compartment | EC | gene rule | PMID
DXPS: 1-deoxy-D-xylulose 5-phosphate synthase | Glyceraldehyde 3-phosphate + H+ + Pyruvate -> CO2 + 1-deoxy-D-xylulose 5-phosphate | cytosol | 2.2.1.7 | Aliivibrio_sp._A21_bc65__testmultiplegenomes.RAST.CDS.1444 | -
DXPRIr: 1-deoxy-D-xylulose reductoisomerase, reversible | 1-deoxy-D-xylulose 5-phosphate + H+ + NADPH <-> 2-C-methyl-D-erythritol 4-phosphate + NADP+ | cytosol | - | Aliivibrio_sp._A21_bc65__testmultiplegenomes.RAST.CDS.2847 | -
MEPCT: 2-C-methyl-D-erythritol 4-phosphate cytidylyltransferase | 2-C-methyl-D-erythritol 4-phosphate + CTP + H+ -> 4-(cytidine 5-diphospho)-2-C-methyl-D-erythritol + Diphosphate | cytosol | 2.7.7.60 | Aliivibrio_sp._A21_bc65__testmultiplegenomes.RAST.CDS.2739 | -
CDPMEK: 4-(cytidine 5-diphospho)-2-C-methyl-D-erythritol kinase | 4-(cytidine 5-diphospho)-2-C-methyl-D-erythritol + ATP -> 2-phospho-4-(cytidine 5-diphospho)-2-C-methyl-D-erythritol + ADP + H+ | cytosol | 2.7.1.148 | Aliivibrio_sp._A21_bc65__testmultiplegenomes.RAST.CDS.1388 | -
MECDPS: 2-C-methyl-D-erythritol 2,4-cyclodiphosphate synthase | 2-phospho-4-(cytidine 5-diphospho)-2-C-methyl-D-erythritol -> 2-C-methyl-D-erythritol 2,4-cyclodiphosphate + CMP | cytosol | 4.6.1.12 | Aliivibrio_sp._A21_bc65__testmultiplegenomes.RAST.CDS.2740 | -
MECDPDH2: 2C-methyl-D-erythritol 2,4 cyclodiphosphate dehydratase | 2-C-methyl-D-erythritol 2,4-cyclodiphosphate + NADH -> 1-hydroxy-2-methyl-2-(E)-butenyl 4-diphosphate + H2O + NAD+ | cytosol | - | - | -
DMPPS: 1-hydroxy-2-methyl-2-(E)-butenyl 4-diphosphate reductase (dmpp) | 1-hydroxy-2-methyl-2-(E)-butenyl 4-diphosphate + H+ + NADH -> Dimethylallyl diphosphate + H2O + NAD+ | cytosol | 1.17.1.2 | Aliivibrio_sp._A21_bc65__testmultiplegenomes.RAST.CDS.1686 | -
IPDPS2: isopentenyl-diphosphateNAD(P)+ oxidoreductase | 1-hydroxy-2-methyl-2-(E)-butenyl 4-diphosphate + H+ + NADPH -> H2O + Isopentenyl diphosphate + NADP+ | cytosol | - | Aliivibrio_sp._A21_bc65__testmultiplegenomes.RAST.CDS.1686 | -
GGTT: geranylgeranyltranstransferase | 2-trans,6-trans,10-trans-geranylgeranyl diphosphate(3-) + Isopentenyl diphosphate -> all-trans-Pentaprenyl diphosphate + Diphosphate | cytosol | 2.5.1.81 | Aliivibrio_sp._A21_bc65__testmultiplegenomes.RAST.CDS.1920 | -
PPTT: trans-pentaprenyltranstransferase | Isopentenyl diphosphate + all-trans-Pentaprenyl diphosphate -> all-trans-Hexaprenyl diphosphate + Diphosphate | cytosol | 2.5.1.- | Aliivibrio_sp._A21_bc65__testmultiplegenomes.RAST.CDS.1920 | -
HEXTT: trans-hexaprenyltranstransferase | all-trans-Hexaprenyl diphosphate + Isopentenyl diphosphate -> all-trans-Heptaprenyl diphosphate + Diphosphate | cytosol | 2.5.1.- | Aliivibrio_sp._A21_bc65__testmultiplegenomes.RAST.CDS.1920 | -
IPDPUPT: di-trans,poly-cis-Decaprenyl-diphosphate:isopentenyl-diphosphate | 7 Isopentenyl diphosphate + trans,trans,cis-Geranylgeranyl diphosphate -> 7 Diphosphate + Undecaprenyl diphosphate | cytosol | - | - | -
SDPNPT: solanesyl-diphosphate:4-hydroxybenzoate nonaprenyltransferase | 4-hydroxybenzoate + all-trans-Nonaprenyl diphosphate; solanesyl diphosphate <-> Nonaprenyl-4-hydroxybenzoate + Diphosphate | cytosol | - | Aliivibrio_sp._A21_bc65__testmultiplegenomes.RAST.CDS.2373 | -

Genes: Aliivibrio_sp._A21_bc65__testmultiplegenomes.RAST.CDS.1388, Aliivibrio_sp._A21_bc65__testmultiplegenomes.RAST.CDS.1686, Aliivibrio_sp._A21_bc65__testmultiplegenomes.RAST.CDS.2847, Aliivibrio_sp._A21_bc65__testmultiplegenomes.RAST.CDS.1444, Aliivibrio_sp._A21_bc65__testmultiplegenomes.RAST.CDS.1920, Aliivibrio_sp._A21_bc65__testmultiplegenomes.RAST.CDS.2740, Aliivibrio_sp._A21_bc65__testmultiplegenomes.RAST.CDS.2739, Aliivibrio_sp._A21_bc65__testmultiplegenomes.RAST.CDS.2373